One subsystem of Aquifex_aeolicus_VF5_SEED_model (yw595/SEED), a genome-scale metabolic model of Aquifex aeolicus VF5: 8 reactions and 6 genes.

1. GTP 7,8-8,9-dihydrolase (pyrophosphate-forming), EC 3.5.4.25
   3 H2O + GTP -> PPi + Formate + H+ + 2,5-Diamino-6-(5'-phosphoribosylamino)-4-pyrimidineone  (cytosol)
   Genes: peg.254

2. 2,5-Diamino-6-hydroxy-4-(5-phosphoribosylamino)-pyrimidine, EC 3.5.4.26
   H2O + H+ + 2,5-Diamino-6-(5'-phosphoribosylamino)-4-pyrimidineone -> NH3 + 5-Amino-6--5-phosphoribosylaminouracil  (cytosol)
   Genes: peg.322

3. 5-amino-6-(5-phosphoribitylamino)uracil:NADP+ 1'-oxidoreductase, EC 1.1.1.193
   NADP + 5-Amino-6--5-phosphoribitylaminouracil <-> NADPH + H+ + 5-Amino-6--5-phosphoribosylaminouracil  (cytosol)
   Genes: (peg.109) or (peg.322)

4. 3,4-Dihydroxy-2-butanone 4-phosphate synthase, EC 4.1.99.12
   D-Ribulose5-phosphate -> Formate + H+ + 3-4-dihydroxy-2-butanone4-phosphate  (cytosol)
   Genes: peg.254

5. 6,7-Dimethyl-8-(1-D-ribityl)lumazine:6,7-dimethyl-8-(1-D-ribityl), EC 2.5.1.78
   4--1-D-Ribitylamino-5-aminouracil + 3-4-dihydroxy-2-butanone4-phosphate <-> 2 H2O + Phosphate + H+ + 6-7-Dimethyl-8--1-D-ribityllumazine  (cytosol)
   Genes: peg.104

6. 6,7-Dimethyl-8-(1-D-ribityl)lumazine:6,7-dimethyl-8-(1-D-ribityl), EC 2.5.1.9
   2 6-7-Dimethyl-8--1-D-ribityllumazine -> Riboflavin + 4--1-D-Ribitylamino-5-aminouracil  (cytosol)
   Genes: peg.1185

7. ATP:riboflavin 5'-phosphotransferase, EC 2.7.1.26
   ATP + Riboflavin <-> ADP + FMN  (cytosol)
   Genes: peg.110

8. ATP:FMN adenylyltransferase, EC 2.7.7.2
   ATP + FMN -> PPi + FAD  (cytosol)
   Genes: peg.110

Genes: peg.110, peg.1185, peg.254, peg.104, peg.109, peg.322

Subsystem: Riboflavin, FMN and FAD metabolism